Fatty acid activation in an organism or community that the file does not name
Subsystem of CBE_2026 (Harry-Pollitt/cbe_draft_gem), a genome-scale metabolic model of an organism or community that the file does not name. It holds 4 reactions and 4 genes.
The model file names no subsystems; reactions are grouped by the subsystem or pathway that their identifiers have in BiGG, VMH, KEGG or MetaCyc, so a group may be only a fragment of its pathway.

1. Fatty acid  CoA ligase  hexadecanoate (FACOAL160), EC 6.2.1.3
   ATP + Coenzyme A + Hexadecanoate (n-C16:0) → AMP + Palmitoyl-CoA (n-C16:0CoA) + Diphosphate  (cytosol)
   Genes: LKBDOH_00159 or LKBDOH_02413 or LKBDOH_02420 or LKBDOH_04149

2. Fatty acid  CoA ligase  hexadecenoate (FACOAL161), EC 6.2.1.3
   ATP + Coenzyme A + Hexadecenoate (n-C16:1) → AMP + Hexadecenoyl-CoA (n-C16:1CoA) + Diphosphate  (cytosol)
   Genes: LKBDOH_00159 or LKBDOH_02413 or LKBDOH_02420 or LKBDOH_04149

3. Fatty acid  CoA ligase  octadecenoate (FACOAL181), EC 6.2.1.3
   ATP + Coenzyme A + Octadecenoate (n-C18:1) → AMP + Octadecenoyl-CoA (n-C18:1CoA) + Diphosphate  (cytosol)
   Genes: LKBDOH_00159 or LKBDOH_02413 or LKBDOH_02420 or LKBDOH_04149

4. Fatty-acid--CoA ligase (FACOAL200), EC 6.2.1.3
   Arachidic acid + ATP + Coenzyme A ⇌ AMP + Arachidyl coenzyme A + Diphosphate  (cytosol)